De Novo Triacylglycerol Biosynthesis TG(20:4(5Z,8Z,11Z,14Z)/18:1(11Z)/22:6(4Z,7Z,10Z,13Z,16Z,19Z)) (PW139609)

Organism: Mus musculus
Category: Metabolic
Propagated by homology from PW025690

Description:
A triglyceride (TG, triacylglycerol, TAG, or triacylglyceride) is an ester derived from glycerol and three fatty acids. Triglycerides are the main constituents of body fat in humans and other animals, as well as vegetable fat. They are also present in the blood to enable the bidirectional transference of adipose fat and blood glucose from the liver, and are a major component of human skin oils. (Wikipedia) De novo biosynthesis of triglycerides is also known as the phosphatidic acid pathway, and it is mainly associated with the liver and adipose tissue. All membrane-localized enzymes are coloured dark green in the image. First, dihydroxyacetone phosphate (or glycerone phosphate) from glycolysis is used by the cytosolic enzyme glycerol-3-phosphate dehydrogenase [NAD(+)] to synthesize sn-glycerol 3-phosphate. Second, the mitochondrial outer membrane enzyme glycerol-3-phosphate acyltransferase esterifies an acyl-group to the sn-1 position of sn-glycerol 3-phosphate to form 1-acyl-sn-glycerol 3-phosphate (lysophosphatidic acid or LPA). The next three steps are localized to the endoplasmic reticulum membrane. The enzyme 1-acyl-sn-glycerol-3-phosphate acyltransferase converts LPA into phosphatidic acid (1,2-diacyl-sn-glycerol 3-phosphate) by esterifying an acyl-group to the sn-2 position of the glycerol backbone. Next, magnesium-dependent phosphatidate phosphatase catalyzes the conversion of phosphatidic acid into diacylglycerol. Last, the enzyme diacylglycerol O-acyltransferase synthesizes triacylglycerol from diacylglycerol and a fatty acyl-CoA.

Reactions among these elements:
1. Dihydroxyacetone phosphate + NADH => Glycerol 3-phosphate + NAD; enzyme: Glycerol-3-phosphate dehydrogenase [NAD(+)], cytoplasmic (Gpd1)
2. Arachidonyl-CoA + Glycerol 3-phosphate => Coenzyme A + LysoPA(20:4(5Z,8Z,11Z,14Z)/0:0); enzyme: Glycerol-3-phosphate acyltransferase (Gpam)
3. LysoPA(20:4(5Z,8Z,11Z,14Z)/0:0) + cis-Vaccenoyl-CoA => Coenzyme A + PA(20:4(5Z,8Z,11Z,14Z)/18:1(11Z)); enzyme: 1-Acyl-sn-glycerol-3-phosphate acyltransferase
4. PA(20:4(5Z,8Z,11Z,14Z)/18:1(11Z)) + Water => DG(20:4(5Z,8Z,11Z,14Z)/18:1(11Z)/0:0) + Phosphate; enzyme: Phosphatidate phosphatase
5. DG(20:4(5Z,8Z,11Z,14Z)/18:1(11Z)/0:0) + Docosahexaenoyl-CoA => TG(20:4(5Z,8Z,11Z,14Z)/18:1(11Z)/22:6(4Z,7Z,10Z,13Z,16Z,19Z)) + Coenzyme A; enzyme: Diacylglycerol O-acyltransferase

Proteins:
Glycerol-3-phosphate dehydrogenase [NAD(+)], cytoplasmic (Gpd1, P13707); Glycerol-3-phosphate dehydrogenase [NAD(+)], cytoplasmic (Gpd1, Q5DTS5); Glycerol-3-phosphate acyltransferase; 1-acyl-sn-glycerol-3-phosphate acyltransferase

Genes in the diagram:
Gpam, Agpat1, Lpin1, Dgat1

Metabolites:
Arachidonyl-CoA; cis-Vaccenoyl-CoA; Coenzyme A; DG(20:4(5Z,8Z,11Z,14Z)/18:1(11Z)/0:0); Dihydroxyacetone phosphate; Docosahexaenoyl-CoA; Glycerol 3-phosphate; Hydrogen Ion; LysoPA(20:4(5Z,8Z,11Z,14Z)/0:0); NAD; NADH; PA(20:4(5Z,8Z,11Z,14Z)/18:1(11Z)); Phosphate; TG(20:4(5Z,8Z,11Z,14Z)/18:1(11Z)/22:6(4Z,7Z,10Z,13Z,16Z,19Z)); Water